GCA_001025215.1 (dienerlab/2026_strain_course): L-phenylalanine biosynthesis I
Organism: an organism or community that the file does not name
11 reactions and 2 genes.

- 2-Oxoglutarate + L-Aspartate ⇌ L-Glutamate + Oxaloacetate in the cytosol. L-Aspartate:2-oxoglutarate aminotransferase (EC 2.6.1.1, 2.6.1.57, 2.6.1.27), encoded by AP012330_1_197 or AP012330_1_247. KEGG R00355; MetaNetX MNXR96079.
- 2-Oxoglutarate + L-Tryptophan ⇌ L-Glutamate + Indolepyruvate in the cytosol. L-Tryptophan:2-oxoglutarate aminotransferase (EC 2.6.1.1, 2.6.1.57, 2.6.1.27), encoded by AP012330_1_197 or AP012330_1_247. KEGG R00684; MetaNetX MNXR104947.
- 2-Oxoglutarate + L-Phenylalanine ⇌ L-Glutamate + Phenylpyruvate in the cytosol. L-Phenylalanine:2-oxoglutarate aminotransferase (EC 2.6.1.1, 2.6.1.57, 2.6.1.27), encoded by AP012330_1_197 or AP012330_1_247. MetaNetX MNXR102631.
- 2-Oxoglutarate + L-Tyrosine ⇌ L-Glutamate + p-hydroxyphenylpyruvate in the cytosol. L-Tyrosine:2-oxoglutarate aminotransferase (EC 2.6.1.1, 2.6.1.57, 2.6.1.27), encoded by AP012330_1_197 or AP012330_1_247. KEGG R00734; MetaNetX MNXR105000.
- 2-Oxoglutarate + L-Cysteine ⇌ L-Glutamate + Mercaptopyruvate in the cytosol. L-Cysteine:2-oxoglutarate aminotransferase (EC 2.6.1.1, 2.6.1.57, 2.6.1.27), encoded by AP012330_1_197 or AP012330_1_247. KEGG R00895, R00896; MetaNetX MNXR96990.
- 2-Oxoglutarate + L-Cysteate ⇌ L-Glutamate + 3-Sulfopyruvate in the cytosol. L-Cysteate:2-oxoglutarate aminotransferase (EC 2.6.1.1, 2.6.1.57, 2.6.1.27), encoded by AP012330_1_197 or AP012330_1_247. KEGG R02433; MetaNetX MNXR95161.
- 2-Oxoglutarate + 3-Sulfinoalanine ⇌ L-Glutamate + 3-Sulfinopyruvate in the cytosol. 3-Sulfino-L-alanine:2-oxoglutarate aminotransferase (EC 2.6.1.1, 2.6.1.57, 2.6.1.27), encoded by AP012330_1_197 or AP012330_1_247. KEGG R02619; MetaNetX MNXR107620.
- 2-Oxoglutarate + 5-Hydroxy-L-tryptophan ⇌ L-Glutamate + 5-Hydroxyindolepyruvate in the cytosol. 5-Hydroxy-L-tryptophan:2-oxoglutarate aminotransferase (EC 2.6.1.1, 2.6.1.57, 2.6.1.27), encoded by AP012330_1_197 or AP012330_1_247. MetaNetX MNXR107675.
- L-Glutamate + 4-methylthio 2-oxobutyrate ⇌ 2-Oxoglutarate + L-Methionine in the cytosol. 2-keto-4-methylthiobutyrate transamination (EC 2.6.1.1, 2.6.1.57, 2.6.1.27), encoded by AP012330_1_197 or AP012330_1_247. KEGG R07396; MetaNetX MNXR95923.
- 2-Oxoglutarate + (2S,4R)-2-amino-4-hydroxypentanedioate ⇌ L-Glutamate + (2R)-2-hydroxy-4-oxopentanedioate in the cytosol. L-erythro-4-Hydroxyglutamate:2-oxoglutarate aminotransferase (EC 2.6.1.1, 2.6.1.57, 2.6.1.27), encoded by AP012330_1_197 or AP012330_1_247.
- Oxaloacetate + Pretyrosine ⇌ L-Aspartate + Prephenate in the cytosol. L-arogenate:2-oxoglutarate aminotransferase (EC 2.6.1.1, 2.6.1.57, 2.6.1.27), encoded by AP012330_1_197 or AP012330_1_247. KEGG R01731; MetaNetX MNXR107146.

Genes: AP012330_1_197, AP012330_1_247